One subsystem of 129 (SBRG/bigg_models), a genome-scale metabolic model of an organism or community that the file does not name: 12 reactions and 12 genes.

1. 3 Nitrotyramine oxygen oxidoreductase deaminating  flavin containing   periplasm
   3 Nitrotyramine + O2 + H2O => 4 Hydroxy 3 Nitro Phenylacetaldehyde + Ammonium + Hydrogen peroxide  (periplasm)
   Genes: EcDH1_2259

2. Phenylacetyl CoA thioesterase
   H2O + 3 4 Dihydroxyphenylacetyl CoA => CoA + 3 4 Dihydroxyphenylacetaldehyde  (cytosol)
   Genes: EcDH1_2249

3. Aldehyde dehydrogenase  3 4 dihydroxyphenylacetaldehyde  NAD, EC 1.2.1.29, 1.2.1.3, 1.2.1.5
   NAD+ + H2O + 3 4 Dihydroxyphenylacetaldehyde => 3 4 Dihydroxyphenylacetic acid + 2 H+ + NADH  (cytosol)
   Genes: EcDH1_2260

4. Aldehyde dehydrogenase  4 hydroxyphenylacetaldehyde  NAD, EC 1.2.1.53
   4 Hydroxyphenylacetaldehyde + NAD+ + H2O => 4-Hydroxyphenylacetate + NADH + 2 H+  (cytosol)
   Genes: EcDH1_2260

5. Phenylacetyl CoA thioesterase
   H2O + 3 5 Dihydroxyphenylacetyl CoA => CoA + 3 5 Dihydroxyphenylacetic acid  (cytosol)
   Genes: EcDH1_2249

6. Phenylacetyl CoA thioesterase, EC 3.1.2, 3.1.2.-, 3.1.2.20
   H2O + Phenylacetyl-CoA => CoA + Phenylacetic acid  (cytosol)
   Genes: EcDH1_2249

7. Aldehyde dehydrogenase  4 hydroxy 3 nitrophenylacetaldehyde  NAD
   H2O + 4 Hydroxy 3 Nitro Phenylacetaldehyde + NAD+ => 4 Hydroxy 3 Nitro Phenylacetic acid + 2 H+ + NADH  (cytosol)
   Genes: EcDH1_2260

8. Phenylacetyl CoA thioesterase, EC 3.1.2, 3.1.2.20
   H2O + 4 Hydroxyphenylacetyl CoA => CoA + 4-Hydroxyphenylacetate  (cytosol)
   Genes: EcDH1_2249

9. Phenylacetyl CoA thioesterase
   H2O + 2 Hydroxyphenylacetyl CoA => 2 hydroxyphenylacetate + CoA  (cytosol)
   Genes: EcDH1_2249

10. Phenylacetyl CoA thioesterase, EC 3.1.2, 3.1.2.20, 3.1.2.23
   H2O + 3 Hydroxyphenylacetyl CoA => CoA + 3 Hydroxyphenylacetic acid  (cytosol)
   Genes: EcDH1_2249

11. Phenylacetyl CoA oxygenase/reductase
   Phenylacetyl-CoA + O2 + H2 => 2 3 Dihydroxy 2 3 dihydrophenylacetyl CoA  (cytosol)
   Genes: (paaA and EcDH1_2256 and EcDH1_2255 and EcDH1_2254 and EcDH1_2253) or (paaA and EcDH1_2256 and EcDH1_2255 and EcDH1_2254)

12. Phenylacetic acid transport via outer membrane porin
   Phenylacetic acid [extracellular] <=> Phenylacetic acid [periplasm]
   Genes: EcDH1_3366 or EcDH1_2714 or EcDH1_2269 or EcDH1_1443

Genes: EcDH1_2259, EcDH1_2249, EcDH1_2260, paaA, EcDH1_2256, EcDH1_2255, EcDH1_2254, EcDH1_2253, EcDH1_3366, EcDH1_2714, EcDH1_2269, EcDH1_1443

Subsystem: Aromatic Acid Breakdown